Chloroalkane and chloroalkene degradation in Salmonella typhimurium (strain D23580)
Subsystem of Path2Models BMID000000140886, a genome-scale metabolic model of Salmonella typhimurium (strain D23580). It holds 3 reactions and 4 genes.
The model assigns no subsystems; reactions are grouped by the KEGG pathway of their KEGG reaction, so a group may be only a fragment of its pathway. Arrows are two-way because the pipeline did not curate directions.

reaction | equation | compartment | EC | gene rule | PMID
Chloroacetic acid halidohydrolase | H(+) + glycolate + Cl(-) <-> chloroacetate + H2O | intracellular | 3.8.1.10, 3.8.1.2, 3.8.1.3, 3.8.1.9 | STMMW_04021 | -
trans-3-Chloro-2-propene-1-ol:NAD+ oxidoreductase | H(+) + NADH(2-) + trans-3-Chloroallyl aldehyde <-> 3-chloroprop-2-en-1-ol + NAD(+) | intracellular | 1.1.1.1 | STMMW_15621 or STMMW_16221 or STMMW_17441 | -
cis-3-chloro-2-propene-1-ol:NAD+ oxidoreductase | H(+) + NADH(2-) + cis-3-Chloroallyl aldehyde <-> cis-3-chloroprop-2-en-1-ol + NAD(+) | intracellular | 1.1.1.1 | STMMW_15621 or STMMW_16221 or STMMW_17441 | -